gapfilled (petemeng/metagenomics-best-practices): Glycolysis / Gluconeogenesis
Organism: an organism or community that the file does not name
20 reactions and 25 genes.
The model file names no subsystems; reactions are grouped by the subsystem or pathway that their identifiers have in BiGG, VMH, KEGG or MetaCyc, so a group may be only a fragment of its pathway.

- D-Glycerate 2-phosphate ⇌ H2O + Phosphoenolpyruvate in the cytosol. Enolase (EC 4.2.1.11), encoded by SGB_002__k141_16170_6 or SGB_002__k141_52675_39.
- ADP + H+ + Phosphoenolpyruvate → ATP + Pyruvate in the cytosol. Pyruvate kinase (EC 2.7.1.40), encoded by SGB_002__k141_45374_20 or SGB_002__k141_55353_15.
- L-Lactate + NAD+ ⇌ H+ + NADH + Pyruvate in the cytosol. L-lactate dehydrogenase (EC 1.1.1.27), encoded by SGB_002__k141_13204_29.
- CoA + NAD+ + Pyruvate → Acetyl-CoA + CO2 + NADH in the cytosol. Pyruvate dehydrogenase (EC 1.2.1.51, 1.2.4.1, 1.8.1.4, 2.3.1.12), encoded by SGB_002__k141_31077_37 or SGB_002__k141_38696_35 or (SGB_002__k141_22112_46 and SGB_002__k141_31077_37) or (SGB_002__k141_31077_38 and SGB_002__k141_38696_35) or (SGB_002__k141_31077_37 and SGB_002__k141_31077_38 and SGB_002__k141_38696_35).
- ATP + H2O + Pyruvate → AMP + 2 H+ + Phosphoenolpyruvate + Phosphate in the cytosol. Phosphoenolpyruvate synthase (EC 2.7.9.2), encoded by SGB_002__k141_3299_21.
- D-Glucose (glc__bD_c) ⇌ D-Glucose (glc__D_c) in the cytosol. Aldose 1-epimerase (glucose), no gene assigned.
- ATP + D-Glucose → ADP + D-Glucose 6-phosphate + H+ in the cytosol. Hexokinase (D-glucose:ATP) (EC 2.7.1.1, 2.7.1.2), encoded by SGB_002__k141_12914_18.
- D-Glucose 6-phosphate ⇌ D-Fructose 6-phosphate in the cytosol. Glucose-6-phosphate isomerase (EC 5.3.1.9), encoded by SGB_002__k141_56029_10.
- ATP + D-Fructose 6-phosphate → ADP + D-Fructose 1,6-bisphosphate + H+ in the cytosol. Phosphofructokinase (EC 2.7.1.11), encoded by SGB_002__k141_52732_3.
- D-Fructose 1,6-bisphosphate ⇌ Dihydroxyacetone phosphate + Glyceraldehyde 3-phosphate in the cytosol. Fructose-bisphosphate aldolase (EC 4.1.2.13), encoded by SGB_002__k141_55353_16.
- Dihydroxyacetone phosphate ⇌ Glyceraldehyde 3-phosphate in the cytosol. Triose-phosphate isomerase (EC 5.3.1.1), encoded by SGB_002__k141_33461_19.
- Glyceraldehyde 3-phosphate + NAD+ + Phosphate ⇌ 3-Phospho-D-glyceroyl phosphate + H+ + NADH in the cytosol. Glyceraldehyde-3-phosphate dehydrogenase (EC 1.2.1.12, 1.2.1.59), encoded by SGB_002__k141_55353_13.
- 3-Phospho-D-glycerate + ATP ⇌ 3-Phospho-D-glyceroyl phosphate + ADP in the cytosol. Phosphoglycerate kinase (EC 2.7.2.3), encoded by SGB_002__k141_55353_14.
- D-Fructose 1,6-bisphosphate + H2O → D-Fructose 6-phosphate + Phosphate in the cytosol. Fructose-bisphosphatase (EC 3.1.3.11), encoded by SGB_002__k141_48689_2 or SGB_002__k141_49171_10.
- Dihydrolipolprotein H2S2X + NAD+ → H+ + Lipoylprotein S2X + NADH in the cytosol. Glycine-cleavage complex (EC 1.8.1.4), encoded by SGB_002__k141_21507_100 and SGB_002__k141_21507_101.
- ATP + D-Glucose 1-phosphate + H+ → ADPglucose + Diphosphate in the cytosol. Glucose-1-phosphate adenylyltransferase (EC 2.7.7.27), encoded by SGB_002__k141_21793_14.
- ATP + D-Glucose → ADP + Beta D glucose 6 phosphate + H+ in the cytosol. Glucokinase, encoded by SGB_002__k141_12914_18.
- D-Glycerate 2-phosphate ⇌ 3-Phospho-D-glycerate in the cytosol. Phosphoglycerate mutase (EC 5.4.2.1, 5.4.2.11, 5.4.2.12), encoded by SGB_002__k141_33461_20 or SGB_002__k141_56149_14.
- Glycogen C6H10O5 → Branching glycogen in the cytosol. 1,4-alpha-glucan branching enzyme (glycogen -> bglycogen) (EC 2.4.1.18), encoded by SGB_002__k141_21793_15.
- Branching glycogen → Glycogen C6H10O5 in the cytosol. Glycogen debranching enzyme (bglycogen -> glycogen) (EC 2.4.1.18), no gene assigned.